Propanoate metabolism in Aerococcus christensenii
Subsystem of 87541.3 (emmamglass/bacterialvaginosis_interactions), a genome-scale metabolic model of Aerococcus christensenii. It holds 6 reactions and 7 genes.
The model file names no subsystems; reactions are grouped by the subsystem or pathway that their identifiers have in BiGG, VMH, KEGG or MetaCyc, so a group may be only a fragment of its pathway.
Identifiers like acg:AWM71_06835 are KEGG genes, often of other species, which seem to stand in for this genome's matching genes.

- 2-Hydroxybutyrate + NAD <-> 2-Oxobutyrate + NADH + H+ in the cytosol. 2-Hydroxybutyrate:NAD+ oxidoreductase (EC 1.1.1.27), encoded by acg:AWM71_06835 or acg:AWM71_04715.
- Propionate + ATP <-> Propionyl phosphate + ADP in the cytosol. ATP:propanoate phosphotransferase (EC 2.7.2.1, 2.7.2.15), encoded by acg:AWM71_06840 or achr:C2U31_11105.
- Phosphate + Propionyl-CoA <-> CoA + Propionyl phosphate in the cytosol. PTAALT-RXN (EC 2.3.1.-, 2.3.1.222, 2.3.1.8), encoded by acg:AWM71_05365.
- Lactoyl-CoA + Propionate <-> Propionyl-CoA + L-Lactate in the cytosol. Lactoyl-Coa:Propanoate Coa-Transferase (EC 2.8.3.-, 2.8.3.1), encoded by acg:AWM71_00190.
- CoA + Propionyladenylate <-> AMP + H+ + Propionyl-CoA in the cytosol. Propionyladenylate:Coa Propionyltransferase (EC 6.2.1.1, 6.2.1.17), encoded by llm:llmg_0627.
- ATP + Propionate -> Propionyladenylate + PPi in the cytosol. ATP:propanoate adenyltransferase (EC 6.2.1.1, 6.2.1.17), encoded by llm:llmg_0627.